bg11-EX_photon_e478.046-treatment_4h_36Context_Model (extrevaro/e-merlin): Methionine Metabolism
Organism: an organism or community that the file does not name
5 reactions and 3 genes.
The model file names no subsystems; reactions are grouped by the subsystem or pathway that their identifiers have in BiGG, VMH, KEGG or MetaCyc, so a group may be only a fragment of its pathway.

- H2O + S-Adenosyl-L-homocysteine -> Adenosine + L-Homocysteine in the cytosol. Adenosylhomocysteinase (EC 3.3.1.1), encoded by SGL_RS09665.
- L-Homocysteine + 5-Methyltetrahydrofolate -> H+ + L-Methionine + 5,6,7,8-Tetrahydrofolate in the cytosol. Methionine synthase (EC 2.1.1.13), encoded by SGL_RS14710.
- H2O + ATP C10H12N5O13P3 + L-Methionine -> Diphosphate + Phosphate + S-Adenosyl-L-methionine in the cytosol. Methionine adenosyltransferase (EC 2.5.1.6), encoded by SGL_RS03470.
- Acetyl-CoA + L-Homoserine -> CoA + O Acetyl L homoserine C6H11NO4 in the cytosol. Homoserine O trans acetylase (EC 2.3.1.31), no gene assigned.
- Hydrogen sulfide + O Acetyl L homoserine C6H11NO4 -> H+ + Acetate + L-Homocysteine in the cytosol. O acetylhomoserine  thiol  lyase (EC 2.5.1.49), no gene assigned.